Cardiolipin Biosynthesis CL(18:2(9Z,12Z)/20:3(11Z,14Z,17Z)/20:4(5Z,8Z,11Z,14Z)/20:4(5Z,8Z,11Z,14Z)) (SMP0248158, PW249921)

Organism: Homo sapiens
Category: Metabolite Pathway / Metabolic

Description
Cardiolipin (CL) is an important component of the inner mitochondrial membrane where it constitutes about 20% of the total lipid composition. It is essential for the optimal function of numerous enzymes that are involved in mitochondrial energy metabolism (Wikipedia). Cardiolipin biosynthesis occurs mainly in the mitochondria, but there also exists an alternative synthesis route for CDP-diacylglycerol that takes place in the endoplasmic reticulum. This second route may supplement this pathway. All membrane-localized enzymes are coloured dark green in the image. First, dihydroxyacetone phosphate (or glycerone phosphate) from glycolysis is used by the cytosolic enzyme glycerol-3-phosphate dehydrogenase [NAD(+)] to synthesize sn-glycerol 3-phosphate. Second, the mitochondrial outer membrane enzyme glycerol-3-phosphate acyltransferase esterifies an acyl-group to the sn-1 position of sn-glycerol 3-phosphate to form 1-acyl-sn-glycerol 3-phosphate (lysophosphatidic acid or LPA). Third, the enzyme 1-acyl-sn-glycerol-3-phosphate acyltransferase converts LPA into phosphatidic acid (PA or 1,2-diacyl-sn-glycerol 3-phosphate) by esterifying an acyl-group to the sn-2 position of the glycerol backbone. PA is then transferred to the inner mitochondrial membrane to continue cardiolipin synthesis. Fourth, magnesium-dependent phosphatidate cytidylyltransferase catalyzes the conversion of PA into CDP-diacylglycerol. Fifth, CDP-diacylglycerol--glycerol-3-phosphate 3-phosphatidyltransferase synthesizes phosphatidylglycerophosphate (PGP). Sixth, phosphatidylglycerophosphatase and protein-tyrosine phosphatase dephosphorylates PGP to form phosphatidylglycerol (PG). Last, cardiolipin synthase catalyzes the synthesis of cardiolipin by transferring a phosphatidyl group from a second CDP-diacylglycerol to PG. It requires a divalent metal cation cofactor.

Proteins
Glycerol-3-phosphate dehydrogenase [NAD(+)], cytoplasmic (GPD1, P21695); 1-Acyl-sn-glycerol-3-phosphate acyltransferase epsilon (AGPAT5, Q9NUQ2); Phosphatidate cytidylyltransferase 2 (CDS2, O95674); CDP-diacylglycerol--glycerol-3-phosphate 3-phosphatidyltransferase, mitochondrial (PGS1, Q32NB8); Phosphatidylglycerophosphatase and protein-tyrosine phosphatase 1 (PTPMT1, Q8WUK0); Cardiolipin synthase (CRLS1, Q9UJA2); Glycerol-3-phosphate acyltransferase

Genes in the diagram
GPAM

Metabolites
CDP-DG(20:4(5Z,8Z,11Z,14Z)/20:4(5Z,8Z,11Z,14Z)); Coenzyme A; Cytidine monophosphate; Cytidine triphosphate; Dihydroxyacetone phosphate; Eicosatrienoyl-CoA; Glycerol 3-phosphate; Hydrogen Ion; Linoleoyl-CoA; LysoPA(18:2(9Z,12Z)/0:0); NAD; NADH; PG(16:0/16:0); Phosphate; Pyrophosphate; Water

Reactions among these elements
1. Dihydroxyacetone phosphate + NADH => Glycerol 3-phosphate + NAD; catalysed by Glycerol-3-phosphate dehydrogenase [NAD(+)], cytoplasmic (GPD1)
2. Linoleoyl-CoA + Glycerol 3-phosphate => Coenzyme A + LysoPA(18:2(9Z,12Z)/0:0); catalysed by Glycerol-3-phosphate acyltransferase (GPAM), glycerol-3-phosphate acyltransferase

References
PMID 16678169, PMID 21173190, PMID 22409430, PMID 16460752, PMID 24549054, PMID 7772607, PMID 14702039, PMID 17974005